Cardiolipin Biosynthesis CL(14:0/14:0/16:0/a-25:0) (SMP0198857)

Organism: Homo sapiens
Category: Metabolite Pathway / Metabolic

Description
Cardiolipin (CL) is an important component of the inner mitochondrial membrane where it constitutes about 20% of the total lipid composition. It is essential for the optimal function of numerous enzymes that are involved in mitochondrial energy metabolism (Wikipedia). Cardiolipin biosynthesis occurs mainly in the mitochondria, but there also exists an alternative synthesis route for CDP-diacylglycerol that takes place in the endoplasmic reticulum. This second route may supplement this pathway. All membrane-localized enzymes are coloured dark green in the image. First, dihydroxyacetone phosphate (or glycerone phosphate) from glycolysis is used by the cytosolic enzyme glycerol-3-phosphate dehydrogenase [NAD(+)] to synthesize sn-glycerol 3-phosphate. Second, the mitochondrial outer membrane enzyme glycerol-3-phosphate acyltransferase esterifies an acyl-group to the sn-1 position of sn-glycerol 3-phosphate to form 1-acyl-sn-glycerol 3-phosphate (lysophosphatidic acid or LPA). Third, the enzyme 1-acyl-sn-glycerol-3-phosphate acyltransferase converts LPA into phosphatidic acid (PA or 1,2-diacyl-sn-glycerol 3-phosphate) by esterifying an acyl-group to the sn-2 position of the glycerol backbone. PA is then transferred to the inner mitochondrial membrane to continue cardiolipin synthesis. Fourth, magnesium-dependent phosphatidate cytidylyltransferase catalyzes the conversion of PA into CDP-diacylglycerol. Fifth, CDP-diacylglycerol--glycerol-3-phosphate 3-phosphatidyltransferase synthesizes phosphatidylglycerophosphate (PGP). Sixth, phosphatidylglycerophosphatase and protein-tyrosine phosphatase dephosphorylates PGP to form phosphatidylglycerol (PG). Last, cardiolipin synthase catalyzes the synthesis of cardiolipin by transferring a phosphatidyl group from a second CDP-diacylglycerol to PG. It requires a divalent metal cation cofactor.

References
PMID 16678169, PMID 21173190, PMID 22409430, PMID 18238778, PMID 24549054, PMID 7772607, PMID 14702039, PMID 17974005